Cell Envelope Biosynthesis in Bacteroides vulgatus ATCC 8482
Subsystem of EMBL GEMs Bacteroides vulgatus ATCC 8482, a genome-scale metabolic model of Bacteroides vulgatus ATCC 8482. It holds 117 reactions and 36 genes.
The model file names no subsystems; reactions are grouped by the subsystem or pathway that their identifiers have in BiGG, VMH, KEGG or MetaCyc, so a group may be only a fragment of its pathway.

reaction | equation | compartment | EC | gene rule | PMID
3OAR40: 3-oxoacyl-[acyl-carrier-protein] reductase (n-C4:0) | Acetoacetyl-ACP + H+ + NADPH <-> (3R)-3-Hydroxyacyl-[acyl-carrier protein] + NADP+ | cytosol | 1.1.1.100 | fabG [WP_005840106_1] | -
3HAD40: 3-hydroxyacyl-[acyl-carrier-protein] dehydratase (n-C4:0) | (3R)-3-Hydroxyacyl-[acyl-carrier protein] -> But-2-enoyl-[acyl-carrier protein] + H2O | cytosol | 4.2.1.58 | - | -
EAR40x: Enoyl-[acyl-carrier-protein] reductase (NADH) (n-C4:0) | But-2-enoyl-[acyl-carrier protein] + H+ + NADH -> Butyryl-ACP (n-C4:0ACP) + NAD+ | cytosol | 2.3.1.- | BVU_RS10065 [WP_005845903_1] or BVU_RS14045 [WP_008667319_1] | -
3OAS60: 3-oxoacyl-[acyl-carrier-protein] synthase (n-C6:0) | Butyryl-ACP (n-C4:0ACP) + H+ + Malonyl-[acyl-carrier protein] -> 3-Oxohexanoyl-[acyl-carrier protein] + Acyl carrier protein + CO2 | cytosol | 2.3.1.86 | BVU_RS05160 [WP_005844339_1] or fabF [WP_005850136_1] or BVU_RS02315 [WP_008655190_1] or BVU_RS05130 [WP_011965003_1] or BVU_RS05170 [WP_011965007_1] | -
3OAR60: 3-oxoacyl-[acyl-carrier-protein] reductase (n-C6:0) | 3-Oxohexanoyl-[acyl-carrier protein] + H+ + NADPH <-> (R)-3-Hydroxyhexanoyl-[acyl-carrier protein] + NADP+ | cytosol | 2.3.1.86 | fabG [WP_005840106_1] | -
3HAD60: 3-hydroxyacyl-[acyl-carrier-protein] dehydratase (n-C6:0) | (R)-3-Hydroxyhexanoyl-[acyl-carrier protein] -> H2O + Trans-Hex-2-enoyl-[acyl-carrier protein] | cytosol | 4.2.1.59 | - | -
EAR60x: Enoyl-[acyl-carrier-protein] reductase (NADH) (n-C6:0) | H+ + NADH + Trans-Hex-2-enoyl-[acyl-carrier protein] -> Hexanoyl-ACP (n-C6:0ACP) + NAD+ | cytosol | 2.3.1.- | BVU_RS10065 [WP_005845903_1] or BVU_RS14045 [WP_008667319_1] | -
3OAS80: 3-oxoacyl-[acyl-carrier-protein] synthase (n-C8:0) | H+ + Hexanoyl-ACP (n-C6:0ACP) + Malonyl-[acyl-carrier protein] -> 3-Oxooctanoyl-[acyl-carrier protein] + Acyl carrier protein + CO2 | cytosol | 2.3.1.86 | BVU_RS05160 [WP_005844339_1] or fabF [WP_005850136_1] or BVU_RS02315 [WP_008655190_1] or BVU_RS05130 [WP_011965003_1] or BVU_RS05170 [WP_011965007_1] | -
3OAR80: 3-oxoacyl-[acyl-carrier-protein] reductase (n-C8:0) | 3-Oxooctanoyl-[acyl-carrier protein] + H+ + NADPH <-> (R)-3-Hydroxyoctanoyl-[acyl-carrier protein] + NADP+ | cytosol | 2.3.1.86 | fabG [WP_005840106_1] | -
3HAD80: 3-hydroxyacyl-[acyl-carrier-protein] dehydratase (n-C8:0) | (R)-3-Hydroxyoctanoyl-[acyl-carrier protein] -> H2O + Trans-Oct-2-enoyl-[acyl-carrier protein] | cytosol | 4.2.1.59 | - | -
EAR80x: Enoyl-[acyl-carrier-protein] reductase (NADH) (n-C8:0) | H+ + NADH + Trans-Oct-2-enoyl-[acyl-carrier protein] -> NAD+ + Octanoyl-ACP (n-C8:0ACP) | cytosol | 2.3.1.- | BVU_RS10065 [WP_005845903_1] or BVU_RS14045 [WP_008667319_1] | -
3OAS100: 3-oxoacyl-[acyl-carrier-protein] synthase (n-C10:0) | H+ + Malonyl-[acyl-carrier protein] + Octanoyl-ACP (n-C8:0ACP) -> 3-Oxodecanoyl-[acyl-carrier protein] + Acyl carrier protein + CO2 | cytosol | 2.3.1.86 | BVU_RS05160 [WP_005844339_1] or fabF [WP_005850136_1] or BVU_RS02315 [WP_008655190_1] or BVU_RS05130 [WP_011965003_1] or BVU_RS05170 [WP_011965007_1] | -
3OAR100: 3-oxoacyl-[acyl-carrier-protein] reductase (n-C10:0) | 3-Oxodecanoyl-[acyl-carrier protein] + H+ + NADPH <-> (R)-3-Hydroxydecanoyl-[acyl-carrier protein] + NADP+ | cytosol | 2.3.1.86 | fabG [WP_005840106_1] | -
3HAD100: 3-hydroxyacyl-[acyl-carrier-protein] dehydratase (n-C10:0) | (R)-3-Hydroxydecanoyl-[acyl-carrier protein] -> H2O + Trans-Dec-2-enoyl-[acyl-carrier protein] | cytosol | 4.2.1.59 | - | -
EAR100x: Enoyl-[acyl-carrier-protein] reductase (NADH) (n-C10:0) | H+ + NADH + Trans-Dec-2-enoyl-[acyl-carrier protein] -> Decanoyl-ACP (n-C10:0ACP) + NAD+ | cytosol | 2.3.1.- | BVU_RS10065 [WP_005845903_1] or BVU_RS14045 [WP_008667319_1] | -
3OAS120: 3-oxoacyl-[acyl-carrier-protein] synthase (n-C12:0) | Decanoyl-ACP (n-C10:0ACP) + H+ + Malonyl-[acyl-carrier protein] -> 3-Oxododecanoyl-[acyl-carrier protein] + Acyl carrier protein + CO2 | cytosol | 2.3.1.86 | BVU_RS05160 [WP_005844339_1] or fabF [WP_005850136_1] or BVU_RS02315 [WP_008655190_1] or BVU_RS05130 [WP_011965003_1] or BVU_RS05170 [WP_011965007_1] | -
3OAR120: 3-oxoacyl-[acyl-carrier-protein] reductase (n-C12:0) | 3-Oxododecanoyl-[acyl-carrier protein] + H+ + NADPH <-> (R)-3-Hydroxydodecanoyl-[acyl-carrier protein] + NADP+ | cytosol | 2.3.1.86 | fabG [WP_005840106_1] | -
3HAD120: 3-hydroxyacyl-[acyl-carrier-protein] dehydratase (n-C12:0) | (R)-3-Hydroxydodecanoyl-[acyl-carrier protein] -> H2O + Trans-Dodec-2-enoyl-[acyl-carrier protein] | cytosol | 4.2.1.59 | - | -
EAR120x: Enoyl-[acyl-carrier-protein] reductase (NADH) (n-C12:0) | H+ + NADH + Trans-Dodec-2-enoyl-[acyl-carrier protein] -> Dodecanoyl-ACP (n-C12:0ACP) + NAD+ | cytosol | 2.3.1.- | BVU_RS10065 [WP_005845903_1] or BVU_RS14045 [WP_008667319_1] | -
3OAS140: 3-oxoacyl-[acyl-carrier-protein] synthase (n-C14:0) | Dodecanoyl-ACP (n-C12:0ACP) + H+ + Malonyl-[acyl-carrier protein] -> 3-Oxotetradecanoyl-[acyl-carrier protein] + Acyl carrier protein + CO2 | cytosol | 2.3.1.86 | BVU_RS05160 [WP_005844339_1] or fabF [WP_005850136_1] or BVU_RS02315 [WP_008655190_1] or BVU_RS05130 [WP_011965003_1] or BVU_RS05170 [WP_011965007_1] | -
3OAR140: 3-oxoacyl-[acyl-carrier-protein] reductase (n-C14:0) | 3-Oxotetradecanoyl-[acyl-carrier protein] + H+ + NADPH <-> (R)-3-Hydroxytetradecanoyl-[acyl-carrier protein] + NADP+ | cytosol | 2.3.1.86 | fabG [WP_005840106_1] | -
3HAD140: 3-hydroxyacyl-[acyl-carrier-protein] dehydratase (n-C14:0) | (R)-3-Hydroxytetradecanoyl-[acyl-carrier protein] -> H2O + Trans-Tetradec-2-enoyl-[acyl-carrier protein] | cytosol | 4.2.1.59 | - | -
EAR140x: Enoyl-[acyl-carrier-protein] reductase (NADH) (n-C14:0) | H+ + NADH + Trans-Tetradec-2-enoyl-[acyl-carrier protein] -> Myristoyl-ACP (n-C14:0ACP) + NAD+ | cytosol | 2.3.1.- | BVU_RS10065 [WP_005845903_1] or BVU_RS14045 [WP_008667319_1] | -
3OAS160: 3-oxoacyl-[acyl-carrier-protein] synthase (n-C16:0) | H+ + Malonyl-[acyl-carrier protein] + Myristoyl-ACP (n-C14:0ACP) -> 3-Oxohexadecanoyl-[acyl-carrier protein] + Acyl carrier protein + CO2 | cytosol | 2.3.1.86 | BVU_RS05160 [WP_005844339_1] or fabF [WP_005850136_1] or BVU_RS02315 [WP_008655190_1] or BVU_RS05130 [WP_011965003_1] or BVU_RS05170 [WP_011965007_1] | -
3OAR160: 3-oxoacyl-[acyl-carrier-protein] reductase (n-C16:0) | 3-Oxohexadecanoyl-[acyl-carrier protein] + H+ + NADPH <-> R-3-hydroxypalmitoyl-[acyl-carrier protein] + NADP+ | cytosol | 2.3.1.86 | fabG [WP_005840106_1] | -
3HAD160: 3-hydroxyacyl-[acyl-carrier-protein] dehydratase (n-C16:0) | R-3-hydroxypalmitoyl-[acyl-carrier protein] -> H2O + Trans-Hexadec-2-enoyl-[acyl-carrier protein] | cytosol | 4.2.1.59 | - | -
EAR160x: Enoyl-[acyl-carrier-protein] reductase (NADH) (n-C16:0) | H+ + NADH + Trans-Hexadec-2-enoyl-[acyl-carrier protein] -> NAD+ + Palmitoyl-ACP (n-C16:0ACP) | cytosol | 1.3.1.9 | BVU_RS10065 [WP_005845903_1] or BVU_RS14045 [WP_008667319_1] | -
3OAS180: 3-oxoacyl-[acyl-carrier-protein] synthase (n-C18:0) | H+ + Malonyl-[acyl-carrier protein] + Palmitoyl-ACP (n-C16:0ACP) -> 3-Oxooctadecanoyl-[acyl-carrier protein] + Acyl carrier protein + CO2 | cytosol | 2.3.1.41 | BVU_RS05160 [WP_005844339_1] or fabF [WP_005850136_1] or BVU_RS02315 [WP_008655190_1] or BVU_RS05130 [WP_011965003_1] or BVU_RS05170 [WP_011965007_1] | -
3OAR180: 3-oxoacyl-[acyl-carrier-protein] reductase (n-C18:0) | 3-Oxooctadecanoyl-[acyl-carrier protein] + H+ + NADPH <-> (R)-3-Hydroxyoctadecanoyl-[acyl-carrier protein] + NADP+ | cytosol | 1.1.1.100 | fabG [WP_005840106_1] | -
3HAD180: 3-hydroxyacyl-[acyl-carrier-protein] dehydratase (n-C18:0) | (R)-3-Hydroxyoctadecanoyl-[acyl-carrier protein] -> H2O + Trans-octadec-2-enoyl-[acyl-carrier protein] | cytosol | 4.2.1.61 | - | -
EAR180x: Enoyl-[acyl-carrier-protein] reductase (NADH) (n-C18:0) | H+ + NADH + Trans-octadec-2-enoyl-[acyl-carrier protein] -> NAD+ + Octadecanoyl-ACP (n-C18:0ACP) | cytosol | 1.3.1.9 | BVU_RS10065 [WP_005845903_1] or BVU_RS14045 [WP_008667319_1] | -
EAR180y: Enoyl-[acyl-carrier-protein] reductase (NADPH) (n-C18:0) | H+ + NADPH + Trans-octadec-2-enoyl-[acyl-carrier protein] -> NADP+ + Octadecanoyl-ACP (n-C18:0ACP) | cytosol | 1.3.1.10 | BVU_RS10065 [WP_005845903_1] | -
AACPS1: Acyl-[acyl-carrier-protein] synthetase (n-C14:0) | Acyl carrier protein + ATP + Tetradecanoate (n-C14:0) -> AMP + Myristoyl-ACP (n-C14:0ACP) + Diphosphate | cytosol | 6.2.1.20 | BVU_RS15255 [WP_005846895_1] | -
AACPS2: Acyl-[acyl-carrier-protein] synthetase  (n-C14:1) | Acyl carrier protein + ATP + Tetradecenoate (n-C14:1) -> AMP + Diphosphate + Cis-tetradec-7-enoyl-[acyl-carrier protein] (n-C14:1) | cytosol | 6.2.1.20 | BVU_RS15255 [WP_005846895_1] | -
3OAS161: 3-oxoacyl-[acyl-carrier-protein] synthase (n-C16:1) | H+ + Malonyl-[acyl-carrier protein] + Cis-tetradec-7-enoyl-[acyl-carrier protein] (n-C14:1) -> 3-oxo-cis-palm-9-eoyl-[acyl-carrier protein] + Acyl carrier protein + CO2 | cytosol | 2.3.1.41 | BVU_RS05160 [WP_005844339_1] or fabF [WP_005850136_1] or BVU_RS02315 [WP_008655190_1] or BVU_RS05130 [WP_011965003_1] or BVU_RS05170 [WP_011965007_1] | -
3OAR161: 3-oxoacyl-[acyl-carrier-protein] reductase (n-C16:1) | 3-oxo-cis-palm-9-eoyl-[acyl-carrier protein] + H+ + NADPH -> (R)-3-hydroxy-cis-palm-9-eoyl-[acyl-carrier protein] + NADP+ | cytosol | 1.1.1.100 | fabG [WP_005840106_1] | -
3HAD161: 3-hydroxyacyl-[acyl-carrier-protein] dehydratase (n-C16:1) | (R)-3-hydroxy-cis-palm-9-eoyl-[acyl-carrier protein] -> H2O + Trans-3-cis-9-palmitoleoyl-[acyl-carrier protein] | cytosol | 4.2.1.61 | - | -
EAR161x: Enoyl-[acyl-carrier-protein] reductase (NADH) (n-C16:1) | H+ + NADH + Trans-3-cis-9-palmitoleoyl-[acyl-carrier protein] -> Cis-hexadec-9-enoyl-[acyl-carrier protein] (n-C16:1) + NAD+ | cytosol | 1.3.1.9 | BVU_RS10065 [WP_005845903_1] or BVU_RS14045 [WP_008667319_1] | -
3OAS181: 3-oxoacyl-[acyl-carrier-protein] synthase (n-C18:1) | H+ + Cis-hexadec-9-enoyl-[acyl-carrier protein] (n-C16:1) + Malonyl-[acyl-carrier protein] -> 3-oxo-cis-vacc-11-enoyl-[acyl-carrier protein] + Acyl carrier protein + CO2 | cytosol | 2.3.1.179 | BVU_RS05160 [WP_005844339_1] or fabF [WP_005850136_1] or BVU_RS02315 [WP_008655190_1] or BVU_RS05130 [WP_011965003_1] or BVU_RS05170 [WP_011965007_1] | -
3OAR181: 3-oxoacyl-[acyl-carrier-protein] reductase (n-C18:1) | 3-oxo-cis-vacc-11-enoyl-[acyl-carrier protein] + H+ + NADPH -> (R)-3-hydroxy-cis-vacc-11-enoyl-[acyl-carrier protein] + NADP+ | cytosol | 1.1.1.100 | fabG [WP_005840106_1] | -
3HAD181: 3-hydroxyacyl-[acyl-carrier-protein] dehydratase (n-C18:1) | (R)-3-hydroxy-cis-vacc-11-enoyl-[acyl-carrier protein] -> H2O + Trans-3-cis-11-vacceoyl-[acyl-carrier protein] | cytosol | 4.2.1.61 | - | -
EAR181x: Enoyl-[acyl-carrier-protein] reductase (NADH) (n-C18:1) | H+ + NADH + Trans-3-cis-11-vacceoyl-[acyl-carrier protein] -> NAD+ + Cis-octadec-11-enoyl-[acyl-carrier protein] (n-C18:1) | cytosol | 1.3.1.9 | BVU_RS10065 [WP_005845903_1] or BVU_RS14045 [WP_008667319_1] | -
EAR181y: Enoyl-[acyl-carrier-protein] reductase (NADPH) (n-C18:1) | H+ + NADPH + Trans-3-cis-11-vacceoyl-[acyl-carrier protein] -> NADP+ + Cis-octadec-11-enoyl-[acyl-carrier protein] (n-C18:1) | cytosol | 1.3.1.10 | BVU_RS10065 [WP_005845903_1] | -
AACPS3: Acyl-[acyl-carrier-protein] synthetase  (n-C16:0) | Acyl carrier protein + ATP + Hexadecanoate (n-C16:0) -> AMP + Palmitoyl-ACP (n-C16:0ACP) + Diphosphate | cytosol | 6.2.1.20 | BVU_RS15255 [WP_005846895_1] | -
AACPS4: Acyl-[acyl-carrier-protein] synthetase  (n-C16:1) | Acyl carrier protein + ATP + Hexadecenoate (n-C16:1) -> AMP + Cis-hexadec-9-enoyl-[acyl-carrier protein] (n-C16:1) + Diphosphate | cytosol | - | BVU_RS15255 [WP_005846895_1] | -
AACPS5: Acyl-[acyl-carrier-protein] synthetase  (n-C18:1) | Acyl carrier protein + ATP + Octadecenoate (n-C18:1) -> AMP + Cis-octadec-11-enoyl-[acyl-carrier protein] (n-C18:1) + Diphosphate | cytosol | - | BVU_RS15255 [WP_005846895_1] | -
AACPS6: Acyl-[acyl-carrier-protein] synthetase  (n-C18:0) | Acyl carrier protein + ATP + Octadecanoate (n-C18:0) -> AMP + Octadecanoyl-ACP (n-C18:0ACP) + Diphosphate | cytosol | 6.2.1.20 | BVU_RS15255 [WP_005846895_1] | -
AACPS7: Acyl-[acyl-carrier-protein] synthetase  (n-C12:0) | Acyl carrier protein + ATP + Dodecanoate (n-C12:0) -> AMP + Dodecanoyl-ACP (n-C12:0ACP) + Diphosphate | cytosol | 6.2.1. | BVU_RS15255 [WP_005846895_1] | -
AACPS8: Acyl-[acyl-carrier-protein] synthetase  (n-C10:0) | Acyl carrier protein + ATP + Decanoate (n-C10:0) -> AMP + Decanoyl-ACP (n-C10:0ACP) + Diphosphate | cytosol | 6.2.1.20 | BVU_RS15255 [WP_005846895_1] | -
AACPS9: Acyl-[acyl-carrier-protein] synthetase  (n-C8:0) | Acyl carrier protein + ATP + Octanoate (n-C8:0) -> AMP + Octanoyl-ACP (n-C8:0ACP) + Diphosphate | cytosol | 6.2.1. | BVU_RS15255 [WP_005846895_1] | -
EAR161y: Enoyl-[acyl-carrier-protein] reductase (NADPH) (n-C16:1) | H+ + NADPH + Trans-3-cis-9-palmitoleoyl-[acyl-carrier protein] -> Cis-hexadec-9-enoyl-[acyl-carrier protein] (n-C16:1) + NADP+ | cytosol | 1.3.1.10 | BVU_RS10065 [WP_005845903_1] | -
EAR160y: Enoyl-[acyl-carrier-protein] reductase (NADPH) (n-C16:0) | H+ + NADPH + Trans-Hexadec-2-enoyl-[acyl-carrier protein] -> NADP+ + Palmitoyl-ACP (n-C16:0ACP) | cytosol | 1.3.1.10 | BVU_RS10065 [WP_005845903_1] | -
EAR140y: Enoyl-[acyl-carrier-protein] reductase (NADPH) (n-C14:0) | H+ + NADPH + Trans-Tetradec-2-enoyl-[acyl-carrier protein] -> Myristoyl-ACP (n-C14:0ACP) + NADP+ | cytosol | 2.3.1.86 | BVU_RS10065 [WP_005845903_1] | -
EAR120y: Enoyl-[acyl-carrier-protein] reductase (NADPH) (n-C12:0) | H+ + NADPH + Trans-Dodec-2-enoyl-[acyl-carrier protein] -> Dodecanoyl-ACP (n-C12:0ACP) + NADP+ | cytosol | 2.3.1.86 | BVU_RS10065 [WP_005845903_1] | -
EAR100y: Enoyl-[acyl-carrier-protein] reductase (NADPH) (n-C10:0) | H+ + NADPH + Trans-Dec-2-enoyl-[acyl-carrier protein] -> Decanoyl-ACP (n-C10:0ACP) + NADP+ | cytosol | 2.3.1.86 | BVU_RS10065 [WP_005845903_1] | -
T2DECAI: Trans-2-decenoyl-ACP isomerase | Trans-Dec-2-enoyl-[acyl-carrier protein] <-> Cis-dec-3-enoyl-[acyl-carrier protein] (n-C10:1) | cytosol | - | - | -
3OAS121: 3-oxoacyl-[acyl-carrier-protein] synthase (n-C12:1) | Cis-dec-3-enoyl-[acyl-carrier protein] (n-C10:1) + H+ + Malonyl-[acyl-carrier protein] -> 3-oxo-cis-dodec-5-enoyl-[acyl-carrier protein] + Acyl carrier protein + CO2 | cytosol | 2.3.1.41 | BVU_RS05160 [WP_005844339_1] or fabF [WP_005850136_1] or BVU_RS02315 [WP_008655190_1] or BVU_RS05130 [WP_011965003_1] or BVU_RS05170 [WP_011965007_1] | -
3OAR121: 3-oxoacyl-[acyl-carrier-protein] reductase (n-C12:1) | 3-oxo-cis-dodec-5-enoyl-[acyl-carrier protein] + H+ + NADPH -> (R)-3-hydroxy-cis-dodec-5-enoyl-[acyl-carrier protein] + NADP+ | cytosol | 1.1.1.100 | fabG [WP_005840106_1] | -
3HAD121: 3-hydroxyacyl-[acyl-carrier-protein] dehydratase (n-C12:1) | (R)-3-hydroxy-cis-dodec-5-enoyl-[acyl-carrier protein] -> H2O + Trans-3-cis-5-dodecenoyl-[acyl-carrier protein] | cytosol | 4.2.1.61 | - | -
EAR121x: Enoyl-[acyl-carrier-protein] reductase (NADH) (n-C12:1) | H+ + NADH + Trans-3-cis-5-dodecenoyl-[acyl-carrier protein] -> Cis-dodec-5-enoyl-[acyl-carrier protein] (n-C12:1) + NAD+ | cytosol | 1.3.1.9 | BVU_RS10065 [WP_005845903_1] or BVU_RS14045 [WP_008667319_1] | -
3OAS141: 3-oxoacyl-[acyl-carrier-protein] synthase (n-C14:1) | Cis-dodec-5-enoyl-[acyl-carrier protein] (n-C12:1) + H+ + Malonyl-[acyl-carrier protein] -> 3-oxo-cis-myristol-7-eoyl-[acyl-carrier protein] + Acyl carrier protein + CO2 | cytosol | 2.3.1.41 | BVU_RS05160 [WP_005844339_1] or fabF [WP_005850136_1] or BVU_RS02315 [WP_008655190_1] or BVU_RS05130 [WP_011965003_1] or BVU_RS05170 [WP_011965007_1] | -
3OAR141: 3-oxoacyl-[acyl-carrier-protein] reductase (n-C14:1) | 3-oxo-cis-myristol-7-eoyl-[acyl-carrier protein] + H+ + NADPH -> (R)-3-hydroxy-cis-myristol-7-eoyl-[acyl-carrier protein] + NADP+ | cytosol | 1.1.1.100 | fabG [WP_005840106_1] | -
3HAD141: 3-hydroxyacyl-[acyl-carrier-protein] dehydratase (n-C14:1) | (R)-3-hydroxy-cis-myristol-7-eoyl-[acyl-carrier protein] -> H2O + Trans-3-cis-7-myristoleoyl-[acyl-carrier protein] | cytosol | 4.2.1.61 | - | -
EAR141x: Enoyl-[acyl-carrier-protein] reductase (NADH) (n-C14:1) | H+ + NADH + Trans-3-cis-7-myristoleoyl-[acyl-carrier protein] -> NAD+ + Cis-tetradec-7-enoyl-[acyl-carrier protein] (n-C14:1) | cytosol | 1.3.1.9 | BVU_RS10065 [WP_005845903_1] or BVU_RS14045 [WP_008667319_1] | -
EAR141y: Enoyl-[acyl-carrier-protein] reductase (NADPH) (n-C14:1) | H+ + NADPH + Trans-3-cis-7-myristoleoyl-[acyl-carrier protein] -> NADP+ + Cis-tetradec-7-enoyl-[acyl-carrier protein] (n-C14:1) | cytosol | 1.3.1.10 | BVU_RS10065 [WP_005845903_1] | -
EAR121y: Enoyl-[acyl-carrier-protein] reductase (NADPH) (n-C12:1) | H+ + NADPH + Trans-3-cis-5-dodecenoyl-[acyl-carrier protein] -> Cis-dodec-5-enoyl-[acyl-carrier protein] (n-C12:1) + NADP+ | cytosol | 1.3.1.10 | BVU_RS10065 [WP_005845903_1] | -
EAR80y: Enoyl-[acyl-carrier-protein] reductase (NADPH) (n-C8:0) | H+ + NADPH + Trans-Oct-2-enoyl-[acyl-carrier protein] -> NADP+ + Octanoyl-ACP (n-C8:0ACP) | cytosol | 2.3.1.86 | BVU_RS10065 [WP_005845903_1] | -
EAR60y: Enoyl-[acyl-carrier-protein] reductase (NADPH) (n-C6:0) | H+ + NADPH + Trans-Hex-2-enoyl-[acyl-carrier protein] -> Hexanoyl-ACP (n-C6:0ACP) + NADP+ | cytosol | 2.3.1.86 | BVU_RS10065 [WP_005845903_1] | -
EAR40y: Enoyl-[acyl-carrier-protein] reductase (NADPH) (n-C4:0) | But-2-enoyl-[acyl-carrier protein] + H+ + NADPH -> Butyryl-ACP (n-C4:0ACP) + NADP+ | cytosol | 2.3.1.86 | BVU_RS10065 [WP_005845903_1] | -
ALAALAr: D-alanine-D-alanine ligase (reversible) | 2 D-Alanine + ATP <-> ADP + D-Alanyl-D-alanine + H+ + Phosphate | cytosol | 6.3.2.4 | BVU_RS02785 [WP_005845987_1] | -
UGMDDS: UDP-N-acetylmuramoyl-L-alanyl-D-glutamyl-meso-2,6-diaminopimeloyl-D-alanyl-D-alanine synthetase | D-Alanyl-D-alanine + ATP + UDP-N-acetylmuramoyl-L-alanyl-D-gamma-glutamyl-meso-2,6-diaminopimelate -> ADP + H+ + Phosphate + UDP-N-acetylmuramoyl-L-alanyl-D-glutamyl-meso-2,6-diaminopimeloyl-D-alanyl-D-alanine | cytosol | 6.3.2.10 | BVU_RS02635 [WP_005840702_1] | -
PAPPT3: Phospho-N-acetylmuramoyl-pentapeptide-transferase (meso-2,6-diaminopimelate) | Undecaprenyl phosphate + UDP-N-acetylmuramoyl-L-alanyl-D-glutamyl-meso-2,6-diaminopimeloyl-D-alanyl-D-alanine -> Undecaprenyl-diphospho-N-acetylmuramoyl-L-alanyl-D-glutamyl-meso-2,6-diaminopimeloyl-D-alanyl-D-alanine + UMP | cytosol | 2.7.8.13 | mraY [WP_011965168_1] | -
UAGPT3: UDP-N-acetylglucosamine-N-acetylmuramyl-(pentapeptide)pyrophosphoryl-undecaprenol N-acetylglucosamine transferase | UDP-N-acetyl-D-glucosamine + Undecaprenyl-diphospho-N-acetylmuramoyl-L-alanyl-D-glutamyl-meso-2,6-diaminopimeloyl-D-alanyl-D-alanine -> H+ + Undecaprenyl-diphospho-N-acetylmuramoyl-(N-acetylglucosamine)-L-ala-D-glu-meso-2,6-diaminopimeloyl-D-ala-D-ala + UDP | cytosol | 2.4.1.227 | murG [WP_005845311_1] | -
FACOAL100t2pp: Fatty-acid-CoA ligase (decanoate transport via vectoral Co-A coupling) | ATP [cytosol] + CoA [cytosol] + Decanoate (n-C10:0) [periplasm] + H+ [periplasm] -> AMP [cytosol] + Decanoyl-CoA (n-C10:0CoA) [cytosol] + H+ [cytosol] + Diphosphate [cytosol] | several | - | BVU_RS00045 [WP_005851194_1] or BVU_RS13680 [WP_032934748_1] | -
FACOAE100: Fatty-acid-CoA thioesterase (decanoate) | Decanoyl-CoA (n-C10:0CoA) + H2O -> CoA + Decanoate (n-C10:0) + H+ | cytosol | 3.1.2.2 | - | -
FACOAL120t2pp: Fatty-acid-CoA ligase (dodecanoate transport via vectoral Co-A coupling) | ATP [cytosol] + CoA [cytosol] + Dodecanoate (n-C12:0) [periplasm] + H+ [periplasm] -> AMP [cytosol] + Dodecanoyl-CoA (n-C12:0CoA) [cytosol] + H+ [cytosol] + Diphosphate [cytosol] | several | - | BVU_RS00045 [WP_005851194_1] or BVU_RS13680 [WP_032934748_1] | -
FACOAE120: Fatty-acid-CoA thioesterase (dodecanoate) | Dodecanoyl-CoA (n-C12:0CoA) + H2O -> CoA + Dodecanoate (n-C12:0) + H+ | cytosol | 3.1.2.2 | - | -
FACOAL140t2pp: Fatty-acid-CoA ligase (tetradecanoate transport via vectoral Co-A coupling) | ATP [cytosol] + CoA [cytosol] + H+ [periplasm] + Tetradecanoate (n-C14:0) [periplasm] -> AMP [cytosol] + H+ [cytosol] + Diphosphate [cytosol] + Tetradecanoyl-CoA (n-C14:0CoA) [cytosol] | several | - | BVU_RS00045 [WP_005851194_1] or BVU_RS13680 [WP_032934748_1] | -
FACOAE140: Fatty-acid-CoA thioesterase (tetradecanoate) | H2O + Tetradecanoyl-CoA (n-C14:0CoA) -> CoA + H+ + Tetradecanoate (n-C14:0) | cytosol | 3.1.2.2 | - | -
FACOAL141t2pp: Fatty-acid-CoA ligase (tetradecenoate transport via vectoral Co-A coupling) | ATP [cytosol] + CoA [cytosol] + H+ [periplasm] + Tetradecenoate (n-C14:1) [periplasm] -> AMP [cytosol] + H+ [cytosol] + Diphosphate [cytosol] + Tetradecenoyl-CoA (n-C14:1CoA) [cytosol] | several | - | BVU_RS00045 [WP_005851194_1] or BVU_RS13680 [WP_032934748_1] | -
FACOAE141: Fatty-acid-CoA thioesterase (tetradecenoate) | H2O + Tetradecenoyl-CoA (n-C14:1CoA) -> CoA + H+ + Tetradecenoate (n-C14:1) | cytosol | - | - | -
FACOAL160t2pp: Fatty-acid-CoA ligase (hexadecanoate transport via vectoral Co-A coupling) | ATP [cytosol] + CoA [cytosol] + H+ [periplasm] + Hexadecanoate (n-C16:0) [periplasm] -> AMP [cytosol] + H+ [cytosol] + Palmitoyl-CoA (n-C16:0CoA) [cytosol] + Diphosphate [cytosol] | several | - | BVU_RS00045 [WP_005851194_1] or BVU_RS13680 [WP_032934748_1] | -
FACOAE160: Fatty-acid-CoA thioesterase (hexadecanoate) | H2O + Palmitoyl-CoA (n-C16:0CoA) -> CoA + H+ + Hexadecanoate (n-C16:0) | cytosol | 3.1.2.22 | - | -
FACOAL161t2pp: Fatty-acid-CoA ligase (hexadecenoate transport via vectoral Co-A coupling) | ATP [cytosol] + CoA [cytosol] + H+ [periplasm] + Hexadecenoate (n-C16:1) [periplasm] -> AMP [cytosol] + H+ [cytosol] + Hexadecenoyl-CoA (n-C16:1CoA) [cytosol] + Diphosphate [cytosol] | several | - | BVU_RS00045 [WP_005851194_1] or BVU_RS13680 [WP_032934748_1] | -
FACOAE161: Fatty-acid-CoA thioesterase (hexadecenoate) | H2O + Hexadecenoyl-CoA (n-C16:1CoA) -> CoA + H+ + Hexadecenoate (n-C16:1) | cytosol | - | - | -
FACOAL180t2pp: Fatty-acid-CoA ligase (octadecanoate transport via vectoral Co-A coupling) | ATP [cytosol] + CoA [cytosol] + H+ [periplasm] + Octadecanoate (n-C18:0) [periplasm] -> AMP [cytosol] + H+ [cytosol] + Diphosphate [cytosol] + Stearoyl-CoA (n-C18:0CoA) [cytosol] | several | - | BVU_RS00045 [WP_005851194_1] or BVU_RS13680 [WP_032934748_1] | -
FACOAE180: Fatty-acid-CoA thioesterase (octadecanoate) | H2O + Stearoyl-CoA (n-C18:0CoA) -> CoA + H+ + Octadecanoate (n-C18:0) | cytosol | 3.1.2.2 | - | -
FACOAL181t2pp: Fatty-acid-CoA ligase (octadecenoate transport via vectoral Co-A coupling) | ATP [cytosol] + CoA [cytosol] + H+ [periplasm] + Octadecenoate (n-C18:1) [periplasm] -> AMP [cytosol] + H+ [cytosol] + Octadecenoyl-CoA (n-C18:1CoA) [cytosol] + Diphosphate [cytosol] | several | - | BVU_RS00045 [WP_005851194_1] or BVU_RS13680 [WP_032934748_1] | -
FACOAE181: Fatty-acid-CoA thioesterase (octadecenoate) | H2O + Octadecenoyl-CoA (n-C18:1CoA) -> CoA + H+ + Octadecenoate (n-C18:1) | cytosol | - | - | -
FACOAL60t2pp: Fatty-acid-CoA ligase (hexanoate transport via vectoral Co-A coupling) | ATP [cytosol] + CoA [cytosol] + H+ [periplasm] + Hexanoate (n-C6:0) [periplasm] -> AMP [cytosol] + H+ [cytosol] + Hexanoyl-CoA (n-C6:0CoA) [cytosol] + Diphosphate [cytosol] | several | - | BVU_RS00045 [WP_005851194_1] or BVU_RS13680 [WP_032934748_1] | -
FACOAE60: Fatty-acid-CoA thioesterase (hexanoate) | H2O + Hexanoyl-CoA (n-C6:0CoA) -> CoA + H+ + Hexanoate (n-C6:0) | cytosol | - | - | -
FACOAL80t2pp: Fatty-acid-CoA ligase (octanoate transport via vectoral Co-A coupling) | ATP [cytosol] + CoA [cytosol] + H+ [periplasm] + Octanoate (n-C8:0) [periplasm] -> AMP [cytosol] + H+ [cytosol] + Octanoyl-CoA (n-C8:0CoA) [cytosol] + Diphosphate [cytosol] | several | - | BVU_RS00045 [WP_005851194_1] or BVU_RS13680 [WP_032934748_1] | -
FACOAE80: Fatty-acid-CoA thioesterase (octanoate) | H2O + Octanoyl-CoA (n-C8:0CoA) -> CoA + H+ + Octanoate (n-C8:0) | cytosol | - | - | -
G1PACT: Glucosamine-1-phosphate N-acetyltransferase | Acetyl-CoA + D-Glucosamine 1-phosphate -> N-Acetyl-D-glucosamine 1-phosphate + CoA + H+ | cytosol | 2.3.1.157 | BVU_RS20240 [WP_005847156_1] | -
UAGDP: UDP-N-acetylglucosamine diphosphorylase | N-Acetyl-D-glucosamine 1-phosphate + H+ + UTP -> Diphosphate + UDP-N-acetyl-D-glucosamine | cytosol | 2.7.7.23 | BVU_RS20240 [WP_005847156_1] | -
UAGCVT: UDP-N-acetylglucosamine 1-carboxyvinyltransferase | Phosphoenolpyruvate + UDP-N-acetyl-D-glucosamine -> Phosphate + UDP-N-acetyl-3-O-(1-carboxyvinyl)-D-glucosamine | cytosol | 2.5.1.7 | murA [WP_005839229_1] | -
UAPGR: UDP-N-acetylenolpyruvoylglucosamine reductase | H+ + NADPH + UDP-N-acetyl-3-O-(1-carboxyvinyl)-D-glucosamine -> NADP+ + UDP-N-acetylmuramate | cytosol | 1.3.1.98 | murB [WP_007845527_1] | -
UAMAS: UDP-N-acetylmuramoyl-L-alanine synthetase | L-Alanine + ATP + UDP-N-acetylmuramate -> ADP + H+ + Phosphate + UDP-N-acetylmuramoyl-L-alanine | cytosol | 6.3.2.8 | murC [WP_005845309_1] | -
UAMAGS: UDP-N-acetylmuramoyl-L-alanyl-D-glutamate synthetase | ATP + D-Glutamate + UDP-N-acetylmuramoyl-L-alanine -> ADP + H+ + Phosphate + UDP-N-acetylmuramoyl-L-alanyl-D-glutamate | cytosol | 6.3.2.9 | murD [WP_011965167_1] | -
UAAGDS: UDP-N-acetylmuramoyl-L-alanyl-D-glutamyl-meso-2,6-diaminopimelate synthetase | Meso-2,6-Diaminoheptanedioate + ATP + UDP-N-acetylmuramoyl-L-alanyl-D-glutamate -> ADP + H+ + Phosphate + UDP-N-acetylmuramoyl-L-alanyl-D-gamma-glutamyl-meso-2,6-diaminopimelate | cytosol | 6.3.2.13 | BVU_RS07090 [WP_005845321_1] | -
G1PCTYT: Alpha-D-glucose cytidylyltransferase | CTP + D-Glucose 1-phosphate + H+ <-> Diphosphate + CDP-glucose | cytosol | 2.7.7.33 | rfbF [WP_005847178_1] | -
CDPGLC46DH: CDP glucose 4 6 dehydratase | CDP-glucose -> H2O + CDP-4-dehydro-6-deoxy-D-glucose | cytosol | 4.2.1.45 | - | -
CDP4D6DGLCRx: CDP 4 dehydro 6 deoxyglucose reductase | H+ + NADH + CDP-4-dehydro-6-deoxy-D-glucose -> H2O + NAD+ + CDP-4-dehydro-3-6-dideoxy-D-glucose | cytosol | - | - | -
CDPABEQS: CDP abequose synthase | H+ + NADH + CDP-4-dehydro-3-6-dideoxy-D-glucose -> NAD+ + CDP-abequose | cytosol | - | - | -
G1PTT: Glucose-1-phosphate thymidylyltransferase | DTTP + D-Glucose 1-phosphate + H+ -> DTDPglucose + Diphosphate | cytosol | 2.7.7.24 | rfbA [WP_005840524_1] or BVU_RS19900 [WP_005843132_1] or rfbA [WP_005843154_1] or rfbF [WP_005847178_1] | -
TDPGDH: DTDPglucose 4,6-dehydratase | DTDPglucose -> DTDP-4-dehydro-6-deoxy-D-glucose + H2O | cytosol | 4.2.1.46 | rfbB [WP_005840518_1] or BVU_RS19895 [WP_005843133_1] or rfbB [WP_005845671_1] | -
TDPDRE: DTDP-4-dehydrorhamnose 3,5-epimerase | DTDP-4-dehydro-6-deoxy-D-glucose -> DTDP-4-dehydro-6-deoxy-L-mannose | cytosol | 5.1.3.13 | rfbC [WP_005840522_1] or rfbC [WP_005843153_1] | -
TDPDRR: DTDP-4-dehydrorhamnose reductase | DTDP-4-dehydro-6-deoxy-L-mannose + H+ + NADPH -> DTDP-L-rhamnose + NADP+ | cytosol | 1.1.1.133 | rfbD [WP_005851079_1] or rfbD [WP_011965591_1] | -
GF6PTA: Glutamine-fructose-6-phosphate transaminase | D-Fructose 6-phosphate + L-Glutamine -> D-Glucosamine 6-phosphate + L-Glutamate | cytosol | 2.6.1.16 | glmS [WP_012055978_1] | -
PGAMT: Phosphoglucosamine mutase | D-Glucosamine 1-phosphate <-> D-Glucosamine 6-phosphate | cytosol | 5.4.2.10 | - | -
GLUR: Glutamate racemase | D-Glutamate <-> L-Glutamate | cytosol | 5.1.1.3 | murI [WP_005844493_1] | -
MAN1PT2: Mannose-1-phosphate guanylyltransferase (GDP) | GDP + H+ + D-Mannose 1-phosphate -> GDP-D-mannose + Phosphate | cytosol | 2.7.7.22 | BVU_RS07265 [WP_005845400_1] or BVU_RS20240 [WP_005847156_1] or BVU_RS13330 [WP_005848142_1] or BVU_RS19785 [WP_005851496_1] | -
GDPMNH: GDP-mannose mannosyl hydrolase | GDP-D-mannose + H2O -> GDP + H+ + D-Mannose | cytosol | - | - | -
MI1PP: Myo-inositol 1-phosphatase | H2O + 1D-myo-Inositol 1-phosphate -> Myo-Inositol + Phosphate | cytosol | 3.1.3.25 | BVU_RS16715 [WP_005842051_1] | -
OACT: O-antigen Acetyl-Transferase | Acetyl-CoA + Undecaprenyl diphosphate galactose-rhamnose-mannose-abequose -> CoA + Undecaprenyl diphosphate galactose-rhamnose-mannose-abequose-acetyl | cytosol | - | - | -
UDCPDP: Undecaprenyl-diphosphatase | H2O + Undecaprenyl diphosphate -> H+ + Phosphate + Undecaprenyl phosphate | cytosol | - | BVU_RS05920 [WP_005844017_1] | -
UDPGD: UDPglucose 6-dehydrogenase | H2O + 2 NAD+ + UDPglucose -> 3 H+ + 2 NADH + UDP-D-glucuronate | cytosol | 1.1.1.22 | BVU_RS15905 [WP_005846440_1] | -

Genes: fabG, BVU_RS05160, fabF, BVU_RS02315, BVU_RS05130, BVU_RS05170, BVU_RS15255, BVU_RS02785, BVU_RS10065, BVU_RS14045, BVU_RS00045, BVU_RS13680, BVU_RS20240, rfbF, rfbA, BVU_RS19900, glmS, murI, BVU_RS07265, BVU_RS13330, BVU_RS19785, BVU_RS16715, mraY, rfbC, rfbD, rfbB, BVU_RS19895, BVU_RS07090, murA, murG, murD, murC, murB, BVU_RS05920, BVU_RS15905, BVU_RS02635